adenosine ribonucleotides de novo biosynthesis in Serinicoccus marinus
Subsystem of Serinicoccus-marinus (paromita98/RECONSTRUCTION-OF-GENOME-SCALE-METABOLIC-MODEL), a genome-scale metabolic model of Serinicoccus marinus. It holds 5 reactions and 2 genes.

1. ATP:AMP phosphotransferase, EC 2.7.4.3
   H+ + ATP + AMP ⇌ 2 ADP  (cytosol)
   Genes: NZ_CP043808_1_2496601_2496044

2. IMP:L-aspartate ligase (GDP-forming), EC 6.3.4.4
   IMP + GTP + L-Aspartate → Phosphate + 2 H+ + GDP + Adenylosuccinate  (cytosol)
   Genes: NZ_CP043808_1_337009_338289

3. N6-(1,2-dicarboxyethyl)AMP AMP-lyase (fumarate-forming), EC 4.3.2.2
   Adenylosuccinate ⇌ AMP + Fumarate  (cytosol)

4. 1-(5'-Phosphoribosyl)-5-amino-4-(N-succinocarboxamide)-imidazole AMP-lyase, EC 4.3.2.2
   SAICAR ⇌ H+ + Fumarate + AICAR  (cytosol)

5. ATP:dAMP phosphotransferase, EC 2.7.4.3
   H+ + ATP + dAMP ⇌ ADP + dADP  (cytosol)
   Genes: NZ_CP043808_1_2496601_2496044

Genes: NZ_CP043808_1_2496601_2496044, NZ_CP043808_1_337009_338289